Selenocompound metabolism in Pseudomonas putida KT2440
Subsystem of RA6 (SystemsBioinformatics/pub-data), a genome-scale metabolic model of Pseudomonas putida KT2440. It holds 8 reactions and 11 genes.

1. L-selenocysteine selenide-lyase (L-alanine-forming), EC 4.4.1.16
   Reduced acceptor + L-Selenocysteine <-> Acceptor + L-Alanine + Hydrogen selenide  (system)
   Genes: PP_1529

2. ATP:selenate adenylyltransferase, EC 2.7.7.4
   ATP + Selenate -> Diphosphate + Adenylylselenate  (system)
   Genes: PP_1303 or PP_1304

3. Selenocystathionine L-homocysteine-lyase (deaminating), EC 4.4.1.8
   H2O + L-Selenocystathionine -> Ammonia + Pyruvate + Selenohomocysteine  (system)
   Genes: PP_0659 or PP_4594 or PP_4348

4. 5-methyltetrahydropteroyltri-L-glutamate:L-selenohomocysteine Se-methyltransferase, EC 2.1.1.13, 2.1.1.14
   5-Methyltetrahydropteroyltri-L-glutamate + Selenohomocysteine -> Tetrahydropteroyltri-L-glutamate + L-Selenomethionine  (system)
   Genes: PP_2375 or PP_2698

5. Selenomethionine methanethiol-lyase (deaminating), EC 4.4.1.1, 4.4.1.11
   H2O + L-Selenomethionine -> Ammonia + 2-Oxobutanoate + Methaneselenol  (system)
   Genes: PP_0659 or PP_1308 or PP_4594

6. Selenomethionine:tRNAMet ligase (AMP-forming), EC 6.1.1.10
   ATP + tRNA(Met) + L-Selenomethionine -> Diphosphate + AMP + Selenomethionyl-tRNA(Met)  (system)
   Genes: PP_1097

7. selenophosphate:L-seryl-tRNASec selenium transferase, EC 2.9.1.1
   Selenophosphoric acid + L-Seryl-tRNA(Sec) -> Orthophosphate + L-Selenocysteinyl-tRNA(Sec)  (system)
   Genes: PP_0493

8. Se-methyl-L-selenocysteine methaneselenol-lyase (deaminating; pyruvate-forming), EC 4.4.1.1, 4.4.1.13
   H2O + Se-Methyl-L-selenocysteine -> Ammonia + Pyruvate + Methaneselenol  (system)
   Genes: PP_0659 or PP_4594

Genes: PP_1529, PP_0659, PP_1308, PP_4594, PP_1097, PP_1303, PP_1304, PP_4348, PP_0493, PP_2375, PP_2698